Exchange and demand reactions in an organism or community that the file does not name
Subsystem of FNED7-bin-5_model_KBase_model (celawson87/reverseEcology), a genome-scale metabolic model of an organism or community that the file does not name. It holds 47 reactions.

Boundary reactions, extracellular_0, both ways: Xylose; L-alanylglycine; ala-L-Thr-L; ala-L-glu-L; Cbl; Glycerol-3-phosphate; H2O; H+; L-Leucine; Cys-Gly; NH3; Ni2+; Gly-Met; Phosphate; ala-L-asp-L; Gly-Phe; Gly-Cys; Gly-Gln; Allantoin; Vitamin B12r; Cytosine; Mg; Thiamin; Thyminose; Gly-Tyr; fe3; Mn2+; Ala-Leu; gly-asp-L; D-Ribose; gly-pro-L; Gly-Leu; L-Isoleucine; BIOT; K+; O2; Vitamin B12; gly-glu-L; Ala-Gln; Uracil; met-L-ala-L; L-Valine; gly-asn-L; Ala-His; L-Lysine; CO2.

Boundary reactions, cytosol_0, both ways: Biomass.